Vitamin B12 metabolism in Homo sapiens
Subsystem of blankName (bsc-life/mteapy), a genome-scale metabolic model of Homo sapiens. It holds 4 reactions and 2 genes.

reaction | equation | compartment | EC | gene rule | PMID
MAR08613 | 2 aquacob(III)alamin + NADH → 2 cob(II)alamin + H+ + 2 H2O + NAD+ | cytosol | - | - | -
MAR03138: Methionine Synthase | cob(II)alamin + SAM → SAH + Methylcobalamin | cytosol | 2.1.1.13 | - | 10377254
MAR08615: ATP:cob(I)alamin Co-beta-adenosyltransferase | cob(II)alamin + NADH ⇌ cob(I)alamin + H+ + NAD+ | mitochondria | 2.5.1.17 | MMAB or MMAA | -
MAR08616: ATP:cob(I)alamin Co-beta-adenosyltransferase | ATP + cob(I)alamin + H+ ⇌ cobamide-coenzyme + triphosphate | mitochondria | 2.5.1.17 | MMAB or MMAA | -

Genes: MMAB, MMAA